Cardiolipin Biosynthesis CL(22:5(4Z,7Z,10Z,13Z,16Z)/18:1(9Z)/18:4(6Z,9Z,12Z,15Z)/16:1(9Z)) (SMP0700678)

Organism: Rattus norvegicus
Category: Metabolite Pathway / Metabolic

Summary
Cardiolipin (CL) is an important component of the inner mitochondrial membrane where it constitutes about 20% of the total lipid composition. It is essential for the optimal function of numerous enzymes that are involved in mitochondrial energy metabolism (Wikipedia). Cardiolipin biosynthesis occurs mainly in the mitochondria, but there also exists an alternative synthesis route for CDP-diacylglycerol that takes place in the endoplasmic reticulum. This second route may supplement this pathway. All membrane-localized enzymes are coloured dark green in the image. First, dihydroxyacetone phosphate (or glycerone phosphate) from glycolysis is used by the cytosolic enzyme glycerol-3-phosphate dehydrogenase [NAD(+)] to synthesize sn-glycerol 3-phosphate. Second, the mitochondrial outer membrane enzyme glycerol-3-phosphate acyltransferase esterifies an acyl-group to the sn-1 position of sn-glycerol 3-phosphate to form 1-acyl-sn-glycerol 3-phosphate (lysophosphatidic acid or LPA). Third, the enzyme 1-acyl-sn-glycerol-3-phosphate acyltransferase converts LPA into phosphatidic acid (PA or 1,2-diacyl-sn-glycerol 3-phosphate) by esterifying an acyl-group to the sn-2 position of the glycerol backbone. PA is then transferred to the inner mitochondrial membrane to continue cardiolipin synthesis. Fourth, magnesium-dependent phosphatidate cytidylyltransferase catalyzes the conversion of PA into CDP-diacylglycerol. Fifth, CDP-diacylglycerol--glycerol-3-phosphate 3-phosphatidyltransferase synthesizes phosphatidylglycerophosphate (PGP). Sixth, phosphatidylglycerophosphatase and protein-tyrosine phosphatase dephosphorylates PGP to form phosphatidylglycerol (PG). Last, cardiolipin synthase catalyzes the synthesis of cardiolipin by transferring a phosphatidyl group from a second CDP-diacylglycerol to PG. It requires a divalent metal cation cofactor.

References
PMID 15057822, PMID 22673903, PMID 15489334, PMID 15632090